AGORA2 Escherichia coli 2731150: Transport, periplasmatic (part 4 of 6)
Organism: Escherichia coli 2731150
1153 reactions.

reaction | equation | compartment | EC | gene rule | PMID
sn-Glycerol 3-phosphate transport via ABC system, periplasmatic | ATP [cytosol] + Glycerol 3-phosphate [periplasm] + Water [cytosol] → ADP [cytosol] + Glycerol 3-phosphate [cytosol] + proton [cytosol] + hydrogenphosphate [cytosol] | several | 3.6.3.20 | - | -
glycerol-3-phosphate transport in via proton symport irreversible, periplasmatic | Glycerol 3-phosphate [periplasm] + proton [periplasm] → Glycerol 3-phosphate [cytosol] + proton [cytosol] | several | - | - | -
glycolate diffusion extracellular to periplasm | glycolate [extracellular space] ⇌ glycolate [periplasm] | several | - | - | -
glycolate transport via proton symport, reversible, periplasmatic | glycolate [periplasm] + proton [periplasm] ⇌ glycolate [cytosol] + proton [cytosol] | several | - | - | -
Gly-Cys diffusion extracellular to periplasm | Gly-Cys [extracellular space] ⇌ Gly-Cys [periplasm] | several | - | - | -
Gly-Cys ABC transporter, periplasmatic | ATP [cytosol] + Gly-Cys [periplasm] + Water [cytosol] → ADP [cytosol] + Gly-Cys [cytosol] + proton [cytosol] + hydrogenphosphate [cytosol] | several | - | - | -
Glycerol diffusion extracellular to periplasm | Glycerol [extracellular space] ⇌ Glycerol [periplasm] | several | - | - | -
Glycerol Transport via Channel, periplasmatic | Glycerol [cytosol] ⇌ Glycerol [periplasm] | several | - | - | -
Glycyl-L-glutamine diffusion extracellular to periplasm | Glycyl-L-glutamine [extracellular space] ⇌ Glycyl-L-glutamine [periplasm] | several | - | - | -
Glycyl-L-glutamine transport via ABC system, periplasmatic | ATP [cytosol] + Glycyl-L-glutamine [periplasm] + Water [cytosol] → ADP [cytosol] + Glycyl-L-glutamine [cytosol] + proton [cytosol] + hydrogenphosphate [cytosol] | several | - | - | -
Glycyl-L-glutamate diffusion extracellular to periplasm | Glycyl-L-glutamate [extracellular space] ⇌ Glycyl-L-glutamate [periplasm] | several | - | - | -
Glycyl-L-glutamate transport via ABC system, periplasmatic | ATP [cytosol] + Glycyl-L-glutamate [periplasm] + Water [cytosol] → ADP [cytosol] + Glycyl-L-glutamate [cytosol] + proton [cytosol] + hydrogenphosphate [cytosol] | several | - | - | -
Glycylleucine diffusion extracellular to periplasm | Glycylleucine [extracellular space] ⇌ Glycylleucine [periplasm] | several | - | - | -
Transport of Glycylleucine by the Apical Pept1 Amino Acid Transporters, periplasmatic | Glycylleucine [periplasm] + proton [periplasm] → Glycylleucine [cytosol] + proton [cytosol] | several | - | - | -
Glycyl-L-methionine diffusion extracellular to periplasm | Glycyl-L-methionine [extracellular space] ⇌ Glycyl-L-methionine [periplasm] | several | - | - | -
Glycyl-L-methionine transport via ABC system, periplasmatic | ATP [cytosol] + Glycyl-L-methionine [periplasm] + Water [cytosol] → ADP [cytosol] + Glycyl-L-methionine [cytosol] + proton [cytosol] + hydrogenphosphate [cytosol] | several | - | - | -
Glycylphenylalanine diffusion extracellular to periplasm | Glycylphenylalanine [extracellular space] ⇌ Glycylphenylalanine [periplasm] | several | - | - | -
Glycyl-L-phenylalanine transport via ABC system, periplasmatic | ATP [cytosol] + Glycylphenylalanine [periplasm] + Water [cytosol] → ADP [cytosol] + Glycylphenylalanine [cytosol] + proton [cytosol] + hydrogenphosphate [cytosol] | several | - | - | -
Glycylproline diffusion extracellular to periplasm | Glycylproline [extracellular space] ⇌ Glycylproline [periplasm] | several | - | - | -
Glycyl-L-proline transport via ABC system, periplasmatic | ATP [cytosol] + Glycylproline [periplasm] + Water [cytosol] → ADP [cytosol] + Glycylproline [cytosol] + proton [cytosol] + hydrogenphosphate [cytosol] | several | - | - | -
Glycyl-L-tyrosine diffusion extracellular to periplasm | Glycyl-L-tyrosine [extracellular space] ⇌ Glycyl-L-tyrosine [periplasm] | several | - | - | -
Glycyl-L-tyrosine transport via ABC system, periplasmatic | ATP [cytosol] + Glycyl-L-tyrosine [periplasm] + Water [cytosol] → ADP [cytosol] + Glycyl-L-tyrosine [cytosol] + proton [cytosol] + hydrogenphosphate [cytosol] | several | - | - | -
Glycine diffusion extracellular to periplasm | Glycine [extracellular space] ⇌ Glycine [periplasm] | several | - | - | -
Glycine Reversible Transport via Proton Symport, periplasmatic | Glycine [periplasm] + proton [periplasm] ⇌ Glycine [cytosol] + proton [cytosol] | several | - | - | -
Gemfibrozil 1-O-Beta-Glucuronide diffusion extracellular to periplasm | Gemfibrozil 1-O-Beta-Glucuronide [extracellular space] ⇌ Gemfibrozil 1-O-Beta-Glucuronide [periplasm] | several | - | - | -
Glucuronate transport in via proton symport Gemfibrozil 1-O-Beta-Glucuronide, periplasmatic | Gemfibrozil 1-O-Beta-Glucuronide [periplasm] + proton [periplasm] → Gemfibrozil 1-O-Beta-Glucuronide [cytosol] + proton [cytosol] | several | - | - | -
M3 Glucuronide diffusion extracellular to periplasm | M3 Glucuronide [extracellular space] ⇌ M3 Glucuronide [periplasm] | several | - | - | -
Glucuronate transport in via proton symport M3 Glucuronide, periplasmatic | M3 Glucuronide [periplasm] + proton [periplasm] → M3 Glucuronide [cytosol] + proton [cytosol] | several | - | - | -
beta-glucuronidase reaction product export Gemfibrozil M3 (Benzoic Acid Metabolite), periplasmatic | Gemfibrozil M3 (Benzoic Acid Metabolite) [cytosol] → Gemfibrozil M3 (Benzoic Acid Metabolite) [periplasm] | several | - | - | -
Gemfibrozil M3 (Benzoic Acid Metabolite) diffusion extracellular to periplasm | Gemfibrozil M3 (Benzoic Acid Metabolite) [extracellular space] ⇌ Gemfibrozil M3 (Benzoic Acid Metabolite) [periplasm] | several | - | - | -
M2 Glucuronide diffusion extracellular to periplasm | M2 Glucuronide [extracellular space] ⇌ M2 Glucuronide [periplasm] | several | - | - | -
Glucuronate transport in via proton symport M2 Glucuronide, periplasmatic | M2 Glucuronide [periplasm] + proton [periplasm] → M2 Glucuronide [cytosol] + proton [cytosol] | several | - | - | -
beta-glucuronidase reaction product export Gemfibrozil M2 (Benzyl Alcohol Metabolite), periplasmatic | Gemfibrozil M2 (Benzyl Alcohol Metabolite) [cytosol] → Gemfibrozil M2 (Benzyl Alcohol Metabolite) [periplasm] | several | - | - | -
Gemfibrozil M2 (Benzyl Alcohol Metabolite) diffusion extracellular to periplasm | Gemfibrozil M2 (Benzyl Alcohol Metabolite) [extracellular space] ⇌ Gemfibrozil M2 (Benzyl Alcohol Metabolite) [periplasm] | several | - | - | -
M1 Glucuronide diffusion extracellular to periplasm | M1 Glucuronide [extracellular space] ⇌ M1 Glucuronide [periplasm] | several | - | - | -
Glucuronate transport in via proton symport M1 Glucuronide, periplasmatic | M1 Glucuronide [periplasm] + proton [periplasm] → M1 Glucuronide [cytosol] + proton [cytosol] | several | - | - | -
beta-glucuronidase reaction product export Gemfibrozil M1 (4-Ring Hydroxylated Metabolite), periplasmatic | Gemfibrozil M1 (4-Ring Hydroxylated Metabolite) [cytosol] → Gemfibrozil M1 (4-Ring Hydroxylated Metabolite) [periplasm] | several | - | - | -
Gemfibrozil M1 (4-Ring Hydroxylated Metabolite) diffusion extracellular to periplasm | Gemfibrozil M1 (4-Ring Hydroxylated Metabolite) [extracellular space] ⇌ Gemfibrozil M1 (4-Ring Hydroxylated Metabolite) [periplasm] | several | - | - | -
beta-glucuronidase reaction product export Gemfibrozil, periplasmatic | Gemfibrozil [cytosol] → Gemfibrozil [periplasm] | several | - | - | -
Gemfibrozil diffusion extracellular to periplasm | Gemfibrozil [extracellular space] ⇌ Gemfibrozil [periplasm] | several | - | - | -
Guanosine diffusion extracellular to periplasm | Guanosine [extracellular space] ⇌ Guanosine [periplasm] | several | - | - | -
Guanosine Transport in via Proton Symport Reversible, periplasmatic | Guanosine [periplasm] + proton [periplasm] ⇌ Guanosine [cytosol] + proton [cytosol] | several | - | - | -
glucuronide-thiomethyl-acetaminophen conjugate diffusion extracellular to periplasm | glucuronide-thiomethyl-acetaminophen conjugate [extracellular space] ⇌ glucuronide-thiomethyl-acetaminophen conjugate [periplasm] | several | - | - | -
Glucuronate transport in via proton symport glucuronide-thiomethyl-acetaminophen conjugate, periplasmatic | glucuronide-thiomethyl-acetaminophen conjugate [periplasm] + proton [periplasm] → glucuronide-thiomethyl-acetaminophen conjugate [cytosol] + proton [cytosol] | several | - | - | -
Water diffusion extracellular to periplasm | Water [extracellular space] ⇌ Water [periplasm] | several | - | - | -
H2O Transport via Diffusion, periplasmatic | Water [periplasm] ⇌ Water [cytosol] | several | - | - | -
hydrogen transport, periplasmatic | Hydrogen [cytosol] ⇌ Hydrogen [periplasm] | several | - | - | -
Hydrogen diffusion extracellular to periplasm | Hydrogen [extracellular space] ⇌ Hydrogen [periplasm] | several | - | - | -
Hexadecanoate (n-C16:0) diffusion extracellular to periplasm | Hexadecanoate (n-C16:0) [extracellular space] ⇌ Hexadecanoate (n-C16:0) [periplasm] | several | - | - | -
Hexadecanoate transport via proton symport, periplasmatic | proton [periplasm] + Hexadecanoate (n-C16:0) [periplasm] → proton [cytosol] + Hexadecanoate (n-C16:0) [cytosol] | several | - | - | -
hexanesulfonate diffusion extracellular to periplasm | hexanesulfonate [extracellular space] ⇌ hexanesulfonate [periplasm] | several | - | - | -
hexanesulfonate transport via ABC system, periplasmatic | ATP [cytosol] + Water [cytosol] + hexanesulfonate [periplasm] → ADP [cytosol] + proton [cytosol] + hexanesulfonate [cytosol] + hydrogenphosphate [cytosol] | several | - | - | -
Mercury (Hg+2) ABC transporter, periplasmatic | ATP [cytosol] + Water [cytosol] + Hg2+ [cytosol] → ADP [cytosol] + proton [cytosol] + Hg2+ [periplasm] + hydrogenphosphate [cytosol] | several | - | - | -
Hg2+ diffusion extracellular to periplasm | Hg2+ [extracellular space] ⇌ Hg2+ [periplasm] | several | - | - | -
L-histidine diffusion extracellular to periplasm | L-histidine [extracellular space] ⇌ L-histidine [periplasm] | several | - | - | -
Transport of L-Histidine by Y+ Transporter, periplasmatic | L-histidine [cytosol] ⇌ L-histidine [periplasm] | several | - | - | -
L-histidine transport via ABC system, periplasmatic | ATP [cytosol] + Water [cytosol] + L-histidine [periplasm] → ADP [cytosol] + proton [cytosol] + L-histidine [cytosol] + hydrogenphosphate [cytosol] | several | 3.6.3.21 | - | -
L histidine transport in via proton symport, periplasmatic | proton [periplasm] + L-histidine [periplasm] → proton [cytosol] + L-histidine [cytosol] | several | - | - | -
Hesperetin 3,7-Diglucuronide diffusion extracellular to periplasm | Hesperetin 3,7-Diglucuronide [extracellular space] ⇌ Hesperetin 3,7-Diglucuronide [periplasm] | several | - | - | -
Glucuronate transport in via proton symport Hesperetin 3 7-Diglucuronide, periplasmatic | proton [periplasm] + Hesperetin 3,7-Diglucuronide [periplasm] → proton [cytosol] + Hesperetin 3,7-Diglucuronide [cytosol] | several | - | - | -
Hesperetin 3-O-Glucuronide 7-Sulfate diffusion extracellular to periplasm | Hesperetin 3-O-Glucuronide 7-Sulfate [extracellular space] ⇌ Hesperetin 3-O-Glucuronide 7-Sulfate [periplasm] | several | - | - | -
Glucuronate transport in via proton symport Hesperetin 3-O-Glucuronide 7-Sulfate, periplasmatic | proton [periplasm] + Hesperetin 3-O-Glucuronide 7-Sulfate [periplasm] → proton [cytosol] + Hesperetin 3-O-Glucuronide 7-Sulfate [cytosol] | several | - | - | -
Hesperetin 3-O-Glucuronide (Aglycone Of Hesperidin) diffusion extracellular to periplasm | Hesperetin 3-O-Glucuronide (Aglycone Of Hesperidin) [extracellular space] ⇌ Hesperetin 3-O-Glucuronide (Aglycone Of Hesperidin) [periplasm] | several | - | - | -
Glucuronate transport in via proton symport Hesperetin 3-O-Glucuronide (Aglycone Of Hesperidin), periplasmatic | proton [periplasm] + Hesperetin 3-O-Glucuronide (Aglycone Of Hesperidin) [periplasm] → proton [cytosol] + Hesperetin 3-O-Glucuronide (Aglycone Of Hesperidin) [cytosol] | several | - | - | -
beta-glucuronidase reaction product export Hesperetin 3-O-Glucuronide (Aglycone Of Hesperidin), periplasmatic | Hesperetin 3-O-Glucuronide (Aglycone Of Hesperidin) [cytosol] → Hesperetin 3-O-Glucuronide (Aglycone Of Hesperidin) [periplasm] | several | - | - | -
beta-glucuronidase reaction product export Hesperetin 3-O-Sulfate, periplasmatic | Hesperetin 3-O-Sulfate [cytosol] → Hesperetin 3-O-Sulfate [periplasm] | several | - | - | -
Hesperetin 3-O-Sulfate diffusion extracellular to periplasm | Hesperetin 3-O-Sulfate [extracellular space] ⇌ Hesperetin 3-O-Sulfate [periplasm] | several | - | - | -
Hesperetin 7-O-Glucuronide 3-Sulfate diffusion extracellular to periplasm | Hesperetin 7-O-Glucuronide 3-Sulfate [extracellular space] ⇌ Hesperetin 7-O-Glucuronide 3-Sulfate [periplasm] | several | - | - | -
Glucuronate transport in via proton symport Hesperetin 7-O-Glucuronide 3-Sulfate, periplasmatic | proton [periplasm] + Hesperetin 7-O-Glucuronide 3-Sulfate [periplasm] → proton [cytosol] + Hesperetin 7-O-Glucuronide 3-Sulfate [cytosol] | several | - | - | -
Hesperetin 7-O-Glucuronide (Aglycone Of Hesperidin) diffusion extracellular to periplasm | Hesperetin 7-O-Glucuronide (Aglycone Of Hesperidin) [extracellular space] ⇌ Hesperetin 7-O-Glucuronide (Aglycone Of Hesperidin) [periplasm] | several | - | - | -
Glucuronate transport in via proton symport Hesperetin 7-O-Glucuronide (Aglycone Of Hesperidin), periplasmatic | proton [periplasm] + Hesperetin 7-O-Glucuronide (Aglycone Of Hesperidin) [periplasm] → proton [cytosol] + Hesperetin 7-O-Glucuronide (Aglycone Of Hesperidin) [cytosol] | several | - | - | -
beta-glucuronidase reaction product export Hesperetin 7-O-Glucuronide (Aglycone Of Hesperidin), periplasmatic | Hesperetin 7-O-Glucuronide (Aglycone Of Hesperidin) [cytosol] → Hesperetin 7-O-Glucuronide (Aglycone Of Hesperidin) [periplasm] | several | - | - | -
beta-glucuronidase reaction product export Hesperetin 7-O-Sulfate, periplasmatic | Hesperetin 7-O-Sulfate [cytosol] → Hesperetin 7-O-Sulfate [periplasm] | several | - | - | -
Hesperetin 7-O-Sulfate diffusion extracellular to periplasm | Hesperetin 7-O-Sulfate [extracellular space] ⇌ Hesperetin 7-O-Sulfate [periplasm] | several | - | - | -
beta-glucuronidase reaction product export Hesperetin, periplasmatic | Hesperetin [cytosol] → Hesperetin [periplasm] | several | - | - | -
Hesperetin diffusion extracellular to periplasm | Hesperetin [extracellular space] ⇌ Hesperetin [periplasm] | several | - | - | -
Hypoxanthine diffusion extracellular to periplasm | Hypoxanthine [extracellular space] ⇌ Hypoxanthine [periplasm] | several | - | - | -
Hypoxanthine transport irreversible, periplasmatic | Hypoxanthine [periplasm] → Hypoxanthine [cytosol] | several | - | - | -
proton diffusion extracellular to periplasm | proton [extracellular space] ⇌ proton [periplasm] | several | - | - | -
ibuprofen acyl glucuronide diffusion extracellular to periplasm | ibuprofen acyl glucuronide [extracellular space] ⇌ ibuprofen acyl glucuronide [periplasm] | several | - | - | -
Glucuronate transport in via proton symport ibuprofen acyl glucuronide, periplasmatic | proton [periplasm] + ibuprofen acyl glucuronide [periplasm] → proton [cytosol] + ibuprofen acyl glucuronide [cytosol] | several | - | - | -
beta-glucuronidase reaction product export ibuprofen-S, periplasmatic | ibuprofen-S [cytosol] → ibuprofen-S [periplasm] | several | - | - | -
ibuprofen-S diffusion extracellular to periplasm | ibuprofen-S [extracellular space] ⇌ ibuprofen-S [periplasm] | several | - | - | -
L-Idonate diffusion extracellular to periplasm | L-Idonate [extracellular space] ⇌ L-Idonate [periplasm] | several | - | - | -
L-idonate transport via proton symport, reversible, periplasmatic | proton [periplasm] + L-Idonate [periplasm] ⇌ proton [cytosol] + L-Idonate [cytosol] | several | 3.6.3 | - | -
L-isoleucine diffusion extracellular to periplasm | L-isoleucine [extracellular space] ⇌ L-isoleucine [periplasm] | several | - | - | -
L-isoleucine transport via ABC system, periplasmatic | ATP [cytosol] + Water [cytosol] + L-isoleucine [periplasm] → ADP [cytosol] + proton [cytosol] + L-isoleucine [cytosol] + hydrogenphosphate [cytosol] | several | - | - | -
L-isoleucine reversible transport via proton symport, periplasmatic | proton [periplasm] + L-isoleucine [periplasm] ⇌ proton [cytosol] + L-isoleucine [cytosol] | several | - | - | -
Indomethacin Glucuronide diffusion extracellular to periplasm | Indomethacin Glucuronide [extracellular space] ⇌ Indomethacin Glucuronide [periplasm] | several | - | - | -
Glucuronate transport in via proton symport Indomethacin Glucuronide, periplasmatic | proton [periplasm] + Indomethacin Glucuronide [periplasm] → proton [cytosol] + Indomethacin Glucuronide [cytosol] | several | - | - | -
beta-glucuronidase reaction product export Indomethacin, periplasmatic | Indomethacin [cytosol] → Indomethacin [periplasm] | several | - | - | -
Indomethacin diffusion extracellular to periplasm | Indomethacin [extracellular space] ⇌ Indomethacin [periplasm] | several | - | - | -
indole-3-acetate diffusion extracellular to periplasm | indole-3-acetate [extracellular space] ⇌ indole-3-acetate [periplasm] | several | - | - | -
Indole-3-acetate transport in via proton symport reversible, periplasmatic | proton [periplasm] + indole-3-acetate [periplasm] ⇌ proton [cytosol] + indole-3-acetate [cytosol] | several | - | - | -
Indole diffusion extracellular to periplasm | Indole [extracellular space] ⇌ Indole [periplasm] | several | - | - | -
Indole transport via proton symport, reversible, periplasmatic | proton [periplasm] + Indole [periplasm] ⇌ proton [cytosol] + Indole [cytosol] | several | - | - | -
Inosine diffusion extracellular to periplasm | Inosine [extracellular space] ⇌ Inosine [periplasm] | several | - | - | -
Inosine Transport in via Proton Symport, Reversible, periplasmatic | proton [periplasm] + Inosine [periplasm] ⇌ proton [cytosol] + Inosine [cytosol] | several | - | - | -
Indanyl Glucuronide M1 diffusion extracellular to periplasm | Indanyl Glucuronide M1 [extracellular space] ⇌ Indanyl Glucuronide M1 [periplasm] | several | - | - | -
Glucuronate transport in via proton symport Indanyl Glucuronide M1, periplasmatic | proton [periplasm] + Indanyl Glucuronide M1 [periplasm] → proton [cytosol] + Indanyl Glucuronide M1 [cytosol] | several | - | - | -
beta-glucuronidase reaction product export Indinavir, periplasmatic | Indinavir [cytosol] → Indinavir [periplasm] | several | - | - | -
Indinavir diffusion extracellular to periplasm | Indinavir [extracellular space] ⇌ Indinavir [periplasm] | several | - | - | -
Isethionic acid diffusion extracellular to periplasm | Isethionic acid [extracellular space] ⇌ Isethionic acid [periplasm] | several | - | - | -
isethionate transport via ABC system, periplasmatic | ATP [cytosol] + Water [cytosol] + Isethionic acid [periplasm] → ADP [cytosol] + proton [cytosol] + Isethionic acid [cytosol] + hydrogenphosphate [cytosol] | several | - | - | -
Isoniazid diffusion extracellular to periplasm | Isoniazid [extracellular space] ⇌ Isoniazid [periplasm] | several | - | - | -
Isoniazid permease, periplasmatic | Isoniazid [periplasm] ⇌ Isoniazid [cytosol] | several | - | - | -
Isosorbide 5-Mononitrate 2-Beta-D-Glucuronide diffusion extracellular to periplasm | Isosorbide 5-Mononitrate 2-Beta-D-Glucuronide [extracellular space] ⇌ Isosorbide 5-Mononitrate 2-Beta-D-Glucuronide [periplasm] | several | - | - | -
Glucuronate transport in via proton symport Isosorbide 5-Mononitrate 2-Beta-D-Glucuronide, periplasmatic | proton [periplasm] + Isosorbide 5-Mononitrate 2-Beta-D-Glucuronide [periplasm] → proton [cytosol] + Isosorbide 5-Mononitrate 2-Beta-D-Glucuronide [cytosol] | several | - | - | -
beta-glucuronidase reaction product export Isosorbide 5-Mononitrate, periplasmatic | Isosorbide 5-Mononitrate [cytosol] → Isosorbide 5-Mononitrate [periplasm] | several | - | - | -
Isosorbide 5-Mononitrate  diffusion extracellular to periplasm | Isosorbide 5-Mononitrate [extracellular space] ⇌ Isosorbide 5-Mononitrate [periplasm] | several | - | - | -
Ketoprofen Glucuronide diffusion extracellular to periplasm | Ketoprofen Glucuronide [extracellular space] ⇌ Ketoprofen Glucuronide [periplasm] | several | - | - | -
Glucuronate transport in via proton symport Ketoprofen Glucuronide, periplasmatic | proton [periplasm] + Ketoprofen Glucuronide [periplasm] → proton [cytosol] + Ketoprofen Glucuronide [cytosol] | several | - | - | -
beta-glucuronidase reaction product export Ketoprofen (2-(3-Benzoylphenyl)Propionic Acid), periplasmatic | Ketoprofen (2-(3-Benzoylphenyl)Propionic Acid) [cytosol] → Ketoprofen (2-(3-Benzoylphenyl)Propionic Acid) [periplasm] | several | - | - | -
Ketoprofen (2-(3-Benzoylphenyl)Propionic Acid) diffusion extracellular to periplasm | Ketoprofen (2-(3-Benzoylphenyl)Propionic Acid) [extracellular space] ⇌ Ketoprofen (2-(3-Benzoylphenyl)Propionic Acid) [periplasm] | several | - | - | -
potassium diffusion extracellular to periplasm | potassium [extracellular space] ⇌ potassium [periplasm] | several | - | - | -
potassium transport via uniport reversible (facilitated diffusion), periplasmatic | potassium [periplasm] ⇌ potassium [cytosol] | several | - | - | -
potassium proton antiporter irreversible, periplasmatic | proton [periplasm] + potassium [cytosol] → proton [cytosol] + potassium [periplasm] | several | - | - | -
Lactulose diffusion extracellular to periplasm | Lactulose [extracellular space] ⇌ Lactulose [periplasm] | several | - | - | -
Lactulose transport via proton symport, periplasmatic | proton [periplasm] + Lactulose [periplasm] ⇌ proton [cytosol] + Lactulose [cytosol] | several | - | - | -
D-lactate diffusion extracellular to periplasm | D-lactate [extracellular space] ⇌ D-lactate [periplasm] | several | - | - | -
D-Lactate Transport via Proton Symport, periplasmatic | proton [periplasm] + D-lactate [periplasm] ⇌ proton [cytosol] + D-lactate [cytosol] | several | - | - | -
L-lactate diffusion extracellular to periplasm | L-lactate [extracellular space] ⇌ L-lactate [periplasm] | several | - | - | -
L-Lactate Reversible Transport via Proton Symport, periplasmatic | proton [periplasm] + L-lactate [periplasm] ⇌ proton [cytosol] + L-lactate [cytosol] | several | - | - | -
Lactose diffusion extracellular to periplasm | Lactose [extracellular space] ⇌ Lactose [periplasm] | several | - | - | -
lactose transport via ABC system (import), periplasmatic | ATP [cytosol] + Water [cytosol] + Lactose [periplasm] → ADP [cytosol] + proton [cytosol] + Lactose [cytosol] + hydrogenphosphate [cytosol] | several | - | - | -
Lactose transport via proton symport, periplasmatic | proton [periplasm] + Lactose [periplasm] ⇌ proton [cytosol] + Lactose [cytosol] | several | - | - | -
L-cysteate(1-) diffusion extracellular to periplasm | L-cysteate(1-) [extracellular space] ⇌ L-cysteate(1-) [periplasm] | several | - | - | -
L-cysteate transport via ABC system, periplasmatic | L-cysteate(1-) [periplasm] + ATP [cytosol] + Water [cytosol] → L-cysteate(1-) [cytosol] + ADP [cytosol] + proton [cytosol] + hydrogenphosphate [cytosol] | several | - | - | -
L-leucine diffusion extracellular to periplasm | L-leucine [extracellular space] ⇌ L-leucine [periplasm] | several | - | - | -
L-leucine transport via ABC system, periplasmatic | ATP [cytosol] + Water [cytosol] + L-leucine [periplasm] → ADP [cytosol] + proton [cytosol] + L-leucine [cytosol] + hydrogenphosphate [cytosol] | several | - | - | -
L-leucine reversible transport via proton symport, periplasmatic | proton [periplasm] + L-leucine [periplasm] ⇌ proton [cytosol] + L-leucine [cytosol] | several | - | - | -
beta-glucuronidase reaction product export Losartan-E3174/ losartan-M6, periplasmatic | Losartan-E3174/ losartan-M6 [cytosol] → Losartan-E3174/ losartan-M6 [periplasm] | several | - | - | -
Losartan-E3174/ losartan-M6 diffusion extracellular to periplasm | Losartan-E3174/ losartan-M6 [extracellular space] ⇌ Losartan-E3174/ losartan-M6 [periplasm] | several | - | - | -
Losartan-N1-glucuronide diffusion extracellular to periplasm | Losartan-N1-glucuronide [extracellular space] ⇌ Losartan-N1-glucuronide [periplasm] | several | - | - | -
Glucuronate transport in via proton symport Losartan-N1-glucuronide, periplasmatic | proton [periplasm] + Losartan-N1-glucuronide [periplasm] → proton [cytosol] + Losartan-N1-glucuronide [cytosol] | several | - | - | -
Losartan-M4 (glucuronide derivative) diffusion extracellular to periplasm | Losartan-M4 (glucuronide derivative) [extracellular space] ⇌ Losartan-M4 (glucuronide derivative) [periplasm] | several | - | - | -
Glucuronate transport in via proton symport Losartan-M4 (glucuronide derivative), periplasmatic | proton [periplasm] + Losartan-M4 (glucuronide derivative) [periplasm] → proton [cytosol] + Losartan-M4 (glucuronide derivative) [cytosol] | several | - | - | -
Losartan-N2-glucuronide / Losartan-M7 diffusion extracellular to periplasm | Losartan-N2-glucuronide / Losartan-M7 [extracellular space] ⇌ Losartan-N2-glucuronide / Losartan-M7 [periplasm] | several | - | - | -
Glucuronate transport in via proton symport Losartan-N2-glucuronide / Losartan-M7, periplasmatic | proton [periplasm] + Losartan-N2-glucuronide / Losartan-M7 [periplasm] → proton [cytosol] + Losartan-N2-glucuronide / Losartan-M7 [cytosol] | several | - | - | -
beta-glucuronidase reaction product export Losartan, periplasmatic | Losartan [cytosol] → Losartan [periplasm] | several | - | - | -
Losartan diffusion extracellular to periplasm | Losartan [extracellular space] ⇌ Losartan [periplasm] | several | - | - | -
L-lysine diffusion extracellular to periplasm | L-lysine [extracellular space] ⇌ L-lysine [periplasm] | several | - | - | -
L-lysine reversible transport via proton symport, periplasmatic | proton [periplasm] + L-lysine [periplasm] ⇌ proton [cytosol] + L-lysine [cytosol] | several | - | - | -
L-lysine transport out via proton antiport (cytoplasm to extracellular), periplasmatic | proton [periplasm] + L-lysine [cytosol] → proton [cytosol] + L-lysine [periplasm] | several | - | - | -
Glycodeoxycholic Acid diffusion extracellular to periplasm | Glycodeoxycholic Acid [extracellular space] ⇌ Glycodeoxycholic Acid [periplasm] | several | - | - | -
Maltohexaose diffusion extracellular to periplasm | Maltohexaose [extracellular space] ⇌ Maltohexaose [periplasm] | several | - | - | -
maltohexaose transport via ABC system, periplasmatic | ATP [cytosol] + Water [cytosol] + Maltohexaose [periplasm] → ADP [cytosol] + proton [cytosol] + Maltohexaose [cytosol] + hydrogenphosphate [cytosol] | several | - | - | -
maltotriose diffusion extracellular to periplasm | maltotriose [extracellular space] ⇌ maltotriose [periplasm] | several | - | - | -
Maltotriose transport via ABC system, periplasmatic | ATP [cytosol] + Water [cytosol] + maltotriose [periplasm] → ADP [cytosol] + proton [cytosol] + maltotriose [cytosol] + hydrogenphosphate [cytosol] | several | 3.6.3 | - | -
Maltose diffusion extracellular to periplasm | Maltose [extracellular space] ⇌ Maltose [periplasm] | several | - | - | -
maltose transport via ABC system, periplasmatic | ATP [cytosol] + Water [cytosol] + Maltose [periplasm] → ADP [cytosol] + proton [cytosol] + Maltose [cytosol] + hydrogenphosphate [cytosol] | several | 3.6.3.19 | - | -
maltose transport via PEP:Pyr PTS, periplasmatic | Maltose [periplasm] + Phosphoenolpyruvate [cytosol] → Maltose 6-phosphate [cytosol] + Pyruvate [cytosol] | several | - | - | -
(S)-malate(2-) diffusion extracellular to periplasm | L-malate [extracellular space] ⇌ L-malate [periplasm] | several | - | - | -
Malate transport via proton symport (2 H), periplasmatic | 2 proton [periplasm] + L-malate [periplasm] → 2 proton [cytosol] + L-malate [cytosol] | several | - | - | -
L-malate reversible transport via proton symport, periplasmatic | proton [periplasm] + L-malate [periplasm] ⇌ proton [cytosol] + L-malate [cytosol] | several | - | - | -
D-Mannose 6-phosphate diffusion extracellular to periplasm | D-Mannose 6-phosphate [extracellular space] ⇌ D-Mannose 6-phosphate [periplasm] | several | - | - | -
Mannose-6-phosphate transport via phosphate antiport, periplasmatic | D-Mannose 6-phosphate [periplasm] + 2 hydrogenphosphate [cytosol] → D-Mannose 6-phosphate [cytosol] + 2 hydrogenphosphate [periplasm] | several | - | - | -
mannotriose (beta-1,4) diffusion extracellular to periplasm | mannotriose (beta-1,4) [extracellular space] ⇌ mannotriose (beta-1,4) [periplasm] | several | - | - | -
mannotriose transport via ABC transporter, periplasmatic | ATP [cytosol] + Water [cytosol] + mannotriose (beta-1,4) [periplasm] → ADP [cytosol] + proton [cytosol] + mannotriose (beta-1,4) [cytosol] + hydrogenphosphate [cytosol] | several | - | - | -
D-Mannose diffusion extracellular to periplasm | D-Mannose [extracellular space] ⇌ D-Mannose [periplasm] | several | - | - | -
mannose transport via ABC transporter, periplasmatic | ATP [cytosol] + Water [cytosol] + D-Mannose [periplasm] → ADP [cytosol] + proton [cytosol] + D-Mannose [cytosol] + hydrogenphosphate [cytosol] | several | - | - | -
D-mannose transport via PEP:Pyr PTS, periplasmatic | D-Mannose [periplasm] + Phosphoenolpyruvate [cytosol] → D-Mannose 6-phosphate [cytosol] + Pyruvate [cytosol] | several | - | - | -
Midazolam-Glucuronide diffusion extracellular to periplasm | Midazolam-Glucuronide [extracellular space] ⇌ Midazolam-Glucuronide [periplasm] | several | - | - | -
Glucuronate transport in via proton symport Midazolam-glucuronide, periplasmatic | proton [periplasm] + Midazolam-Glucuronide [periplasm] → proton [cytosol] + Midazolam-Glucuronide [cytosol] | several | - | - | -
Midazolam Glucuronide diffusion extracellular to periplasm | Midazolam Glucuronide [extracellular space] ⇌ Midazolam Glucuronide [periplasm] | several | - | - | -
Glucuronate transport in via proton symport Midazolam Glucuronide, periplasmatic | proton [periplasm] + Midazolam Glucuronide [periplasm] → proton [cytosol] + Midazolam Glucuronide [cytosol] | several | - | - | -
beta-glucuronidase reaction product export Midazolam, periplasmatic | Midazolam [cytosol] → Midazolam [periplasm] | several | - | - | -
Midazolam diffusion extracellular to periplasm | Midazolam [extracellular space] ⇌ Midazolam [periplasm] | several | - | - | -
Melibiose diffusion extracellular to periplasm | Melibiose [extracellular space] ⇌ Melibiose [periplasm] | several | - | - | -
Melibiose transport in via symport, reversible, periplasmatic | proton [periplasm] + Melibiose [periplasm] ⇌ proton [cytosol] + Melibiose [cytosol] | several | - | - | -
methanol diffusion extracellular to periplasm | methanol [extracellular space] ⇌ methanol [periplasm] | several | - | - | -
Methanol Diffusion, periplasmatic | methanol [periplasm] ⇌ methanol [cytosol] | several | - | - | -
L-methionyl-L-alanine diffusion extracellular to periplasm | L-methionyl-L-alanine [extracellular space] ⇌ L-methionyl-L-alanine [periplasm] | several | - | - | -
L-methionyl-L-alanine transport via ABC system, periplasmatic | ATP [cytosol] + Water [cytosol] + L-methionyl-L-alanine [periplasm] → ADP [cytosol] + proton [cytosol] + L-methionyl-L-alanine [cytosol] + hydrogenphosphate [cytosol] | several | - | - | -
L-methionine-R-sulfoxide diffusion extracellular to periplasm | L-methionine-R-sulfoxide [extracellular space] ⇌ L-methionine-R-sulfoxide [periplasm] | several | - | - | -
L-methionine R-oxide transport via ABC system, periplasmatic | ATP [cytosol] + Water [cytosol] + L-methionine-R-sulfoxide [periplasm] → ADP [cytosol] + proton [cytosol] + L-methionine-R-sulfoxide [cytosol] + hydrogenphosphate [cytosol] | several | - | - | -
L-Methionine Sulfoxide diffusion extracellular to periplasm | L-Methionine Sulfoxide [extracellular space] ⇌ L-Methionine Sulfoxide [periplasm] | several | - | - | -
L-methionine S-oxide transport via ABC system, periplasmatic | ATP [cytosol] + Water [cytosol] + L-Methionine Sulfoxide [periplasm] → ADP [cytosol] + proton [cytosol] + L-Methionine Sulfoxide [cytosol] + hydrogenphosphate [cytosol] | several | - | - | -
D-Methionine diffusion extracellular to periplasm | D-Methionine [extracellular space] ⇌ D-Methionine [periplasm] | several | - | - | -
D-methionine transport via ABC system, periplasmatic | ATP [cytosol] + Water [cytosol] + D-Methionine [periplasm] → ADP [cytosol] + proton [cytosol] + D-Methionine [cytosol] + hydrogenphosphate [cytosol] | several | - | - | -
L-methionine diffusion extracellular to periplasm | L-methionine [extracellular space] ⇌ L-methionine [periplasm] | several | - | - | -
L-methionine transport via ABC system, periplasmatic | ATP [cytosol] + Water [cytosol] + L-methionine [periplasm] → ADP [cytosol] + proton [cytosol] + L-methionine [cytosol] + hydrogenphosphate [cytosol] | several | - | - | -
magnesium diffusion extracellular to periplasm | magnesium [extracellular space] ⇌ magnesium [periplasm] | several | - | - | -
magnesium transport via ABC system, periplasmatic | ATP [cytosol] + Water [cytosol] + magnesium [periplasm] → ADP [cytosol] + proton [cytosol] + magnesium [cytosol] + hydrogenphosphate [cytosol] | several | - | - | -
magnesium transport in/out via permease (no H+), periplasmatic | magnesium [cytosol] ⇌ magnesium [periplasm] | several | - | - | -
Misonidazole Glucuronide diffusion extracellular to periplasm | Misonidazole Glucuronide [extracellular space] ⇌ Misonidazole Glucuronide [periplasm] | several | - | - | -
Glucuronate transport in via proton symport Misonidazole Glucuronide, periplasmatic | proton [periplasm] + Misonidazole Glucuronide [periplasm] → proton [cytosol] + Misonidazole Glucuronide [cytosol] | several | - | - | -
beta-glucuronidase reaction product export Misonidazole, periplasmatic | Misonidazole [cytosol] → Misonidazole [periplasm] | several | - | - | -
Misonidazole diffusion extracellular to periplasm | Misonidazole [extracellular space] ⇌ Misonidazole [periplasm] | several | - | - | -
Menaquinone Secretion/ Uptake (Menaquinone 8), periplasmatic | Menaquinone 8 [cytosol] ⇌ Menaquinone 8 [periplasm] | several | - | - | -
Menaquinone 8 diffusion extracellular to periplasm | Menaquinone 8 [extracellular space] ⇌ Menaquinone 8 [periplasm] | several | - | - | -
Mn2+ diffusion extracellular to periplasm | Mn2+ [extracellular space] ⇌ Mn2+ [periplasm] | several | - | - | -
manganese transport in via proton symport, periplasmatic | proton [periplasm] + Mn2+ [periplasm] → proton [cytosol] + Mn2+ [cytosol] | several | - | - | -
D-Mannitol diffusion extracellular to periplasm | D-Mannitol [extracellular space] ⇌ D-Mannitol [periplasm] | several | - | - | -